Cardiolipin Biosynthesis CL(i-12:0/i-21:0/a-13:0/a-13:0) (SMP0053990, PW054898)

Organism: Homo sapiens
Category: Disease

Reactions:
1. NADH + Dihydroxyacetone phosphate + Hydrogen Ion => NAD + Glycerol 3-phosphate; catalyst: Glycerol-3-phosphate dehydrogenase [NAD(+)], cytoplasmic (GPD1)
2. Isododecanoyl-CoA + Glycerol 3-phosphate => Coenzyme A + LPA(i-12:0/0:0); catalyst: Glycerol-3-phosphate acyltransferase 1, mitochondrial (GPAM)
3. LPA(i-12:0/0:0) + Isoheneicosanoyl-CoA => Coenzyme A + PA(i-12:0/i-21:0); catalyst: 1-acyl-sn-glycerol-3-phosphate acyltransferase epsilon (AGPAT5)
4. Cytidine triphosphate + PA(i-12:0/i-21:0) => CDP-DG(i-12:0/i-21:0) + Pyrophosphate; catalyst: Phosphatidate cytidylyltransferase 2 (CDS2); EC 2.7.7.41
5. CDP-DG(i-12:0/i-21:0) + Glycerol 3-phosphate => Cytidine monophosphate + PGP(i-12:0/i-21:0); catalyst: CDP-diacylglycerol--glycerol-3-phosphate 3-phosphatidyltransferase, mitochondrial (PGS1); EC 2.7.8.5
6. Water + PGP(i-12:0/i-21:0) => Phosphate + PG(i-12:0/i-21:0); catalyst: Phosphatidylglycerophosphatase and protein-tyrosine phosphatase 1 (PTPMT1)
7. CDP-DG(a-13:0/a-13:0) + PG(i-12:0/i-21:0) => Cytidine monophosphate + CL(i-12:0/i-21:0/a-13:0/a-13:0); catalyst: Cardiolipin synthase (CRLS1)

Linked pathways:
Glycolysis via Dihydroxyacetone phosphate

Proteins:
Phosphatidate cytidylyltransferase 2 (CDS2, O95674); Cardiolipin synthase (CRLS1, Q9UJA2); CDP-diacylglycerol--glycerol-3-phosphate 3-phosphatidyltransferase, mitochondrial (PGS1, Q32NB8); Glycerol-3-phosphate acyltransferase 1, mitochondrial (GPAM, Q9HCL2); Glycerol-3-phosphate dehydrogenase [NAD(+)], cytoplasmic (GPD1, P21695); Phosphatidylglycerophosphatase and protein-tyrosine phosphatase 1 (PTPMT1, Q8WUK0); 1-acyl-sn-glycerol-3-phosphate acyltransferase epsilon (AGPAT5, Q9NUQ2)

Metabolites:
CDP-DG(a-13:0/a-13:0); CDP-DG(i-12:0/i-21:0); CL(i-12:0/i-21:0/a-13:0/a-13:0); Coenzyme A; Cytidine monophosphate; Cytidine triphosphate; Dihydroxyacetone phosphate; Glycerol 3-phosphate; Hydrogen Ion; Isododecanoyl-CoA; Isoheneicosanoyl-CoA; LPA(i-12:0/0:0); NAD; NADH; PA(i-12:0/i-21:0); PG(i-12:0/i-21:0); PGP(i-12:0/i-21:0); Phosphate; Pyrophosphate; Water

Summary:
Cardiolipin (CL) is an important component of the inner mitochondrial membrane where it constitutes about 20% of the total lipid composition. It is essential for the optimal function of numerous enzymes that are involved in mitochondrial energy metabolism. (Wikipedia) Cardiolipin biosynthesis occurs mainly in the mitochondria, but there also exists an alternative synthesis route for CDP-diacylglycerol that takes place in the endoplasmic reticulum. This second route may supplement this pathway. All membrane-localized enzymes are coloured dark green in the image. First, dihydroxyacetone phosphate (or glycerone phosphate) from glycolysis is used by the cytosolic enzyme glycerol-3-phosphate dehydrogenase [NAD(+)] to synthesize sn-glycerol 3-phosphate. Second, the mitochondrial outer membrane enzyme glycerol-3-phosphate acyltransferase esterifies an acyl-group to the sn-1 position of sn-glycerol 3-phosphate to form 1-acyl-sn-glycerol 3-phosphate (lysophosphatidic acid or LPA). Third, the enzyme 1-acyl-sn-glycerol-3-phosphate acyltransferase converts LPA into phosphatidic acid (PA or 1,2-diacyl-sn-glycerol 3-phosphate) by esterifying an acyl-group to the sn-2 position of the glycerol backbone. PA is then transferred to the inner mitochondrial membrane to continue cardiolipin synthesis. Fourth, magnesium-dependent phosphatidate cytidylyltransferase catalyzes the conversion of PA into CDP-diacylglycerol. Fifth, CDP-diacylglycerol--glycerol-3-phosphate 3-phosphatidyltransferase synthesizes phosphatidylglycerophosphate (PGP). Sixth, phosphatidylglycerophosphatase and protein-tyrosine phosphatase dephosphorylates PGP to form phosphatidylglycerol (PG). Last, cardiolipin synthase catalyzes the synthesis of cardiolipin by transferring a phosphatidyl group from a second CDP-diacylglycerol to PG. It requires a divalent metal cation cofactor. Newly synthesized cardiolipins undergo remodeling, a process carried out by the enzyme tafazzin. A mutated tafazzin gene disrupts this post-synthetic remodeling and causes Barth syndrome (BTHS), an X-linked human disease (PMID: 16973164). BTHS patients seem to lack acyl specificity and consequently, many potential cardiolipin species can exist (PMID: 16226238).

References:
PMID 16678169, PMID 21173190, PMID 22409430, PMID 18238778, PMID 16460752, PMID 24549054, PMID 7772607, PMID 14702039, PMID 17974005